Tyrosine metabolism in Gardnerella vaginalis
Subsystem of 2702.95 (emmamglass/bacterialvaginosis_interactions), a genome-scale metabolic model of Gardnerella vaginalis. It holds 5 reactions and 7 genes.
The model file names no subsystems; reactions are grouped by the subsystem or pathway that their identifiers have in BiGG, VMH, KEGG or MetaCyc, so a group may be only a fragment of its pathway.
The model names genes by KEGG entries, such as gvg:HMPREF0421_20841. These are probably homologs, not this organism's own genes.

- 3,4-Dihydroxymandelaldehyde + NADH + H+ <=> 3,4-Dihydroxyphenylethyleneglycol + NAD in the cytosol. 3,4-Dihydroxyphenylglycolaldehyde Reductase (EC 1.1.1.1), encoded by gvg:HMPREF0421_20841 or pdo:PSDT_1346 or hya:HY04AAS1_1631 or std:SPPN_10495.
- L-Dopa + O2 => 4-(L-Alanin-3-yl)-2-hydroxy-cis,cis-muconate 6-semialdehyde + H+ in the cytosol. 3,4-Dihydroxy-L-Phenylalanine:Oxygen 4,5-Oxidoreductase (Recyclizing) (EC 1.13.11.-, 1.13.11.29), encoded by mtv:RVBD_0781.
- 5-Carboxy-2-oxohept-3-enedioate + H+ => 2-Hydroxyhepta-2,4-dienedioate + CO2 in the cytosol. 5-Oxopent-3-ene-1,2,5-tricarboxylate carboxy-lyase (EC 4.1.1.68), encoded by aac:Aaci_0337.
- 2-Oxohept-3-enedioate <=> 2-Hydroxyhepta-2,4-dienedioate in the cytosol. rxn02885 (EC 5.3.2.M1, 5.3.3.-), encoded by aac:Aaci_0337.
- p-hydroxyphenylpyruvate => 4-Hydroxy-enol-phenylpyruvate in the cytosol. 3-(4-Hydroxyphenyl)pyruvate keto-enol-isomerase (EC 5.3.2.1), encoded by tki:TKV_c07050.

Genes: gvg:HMPREF0421_20841, pdo:PSDT_1346, hya:HY04AAS1_1631, std:SPPN_10495, mtv:RVBD_0781, aac:Aaci_0337, tki:TKV_c07050